One subsystem of KBase model GCF_001263395.1, a genome-scale metabolic model of Bifidobacterium actinocoloniiforme DSM 22766: 8 reactions and 9 genes.
The model file names no subsystems; reactions are grouped by the subsystem or pathway that their identifiers have in BiGG, VMH, KEGG or MetaCyc, so a group may be only a fragment of its pathway.

reaction | equation | compartment | EC | gene rule | PMID
maltose glucohydrolase | H2O + Maltose -> 2 D-Glucose | cytosol | 3.2.1.20 | AB656_RS06295 and AB656_RS00350 | -
alpha,alpha-Trehalose:orthophosphate beta-D-glucosyltransferase | Phosphate + TRHL <-> D-Glucose + beta-D-Glucose 1-phosphate | cytosol | 2.4.1.64 | AB656_RS06435 | -
Maltose:phosphate 1-beta-D-glucosyltransferase | Phosphate + Maltose <-> D-Glucose + beta-D-Glucose 1-phosphate | cytosol | 2.4.1.8 | AB656_RS06435 | -
alpha,alpha-Trehalose-6-phosphate phosphoglucohydrolase | D-Glucose + D-glucose-6-phosphate -> H2O + Trehalose 6-phosphate | cytosol | 3.2.1.122, 3.2.1.93 | - | -
cellobiose glucohydrolase | H2O + CELB -> 2 beta-D-Glucose | cytosol | 3.2.1.21 | (AB656_RS00680 and AB656_RS07130) or AB656_RS00670 | -
Sucrose 6-phosphate fructohydrolase | H2O + 6-Phosphosucrose <-> D-glucose-6-phosphate + D-Fructose | cytosol | 3.2.1.26 | AB656_RS06275 and AB656_RS00805 | -
sucrose:phosphate alpha-D-glucosyltransferase | Phosphate + Sucrose <-> D-Fructose + Glucose-1-phosphate | cytosol | 2.4.1.7 | AB656_RS05550 | -
cellobiose glucohydrolase | H2O + CELB -> 2 D-Glucose | cytosol | 3.2.1.21, 3.2.1.74 | AB656_RS00680 and AB656_RS07130 | -

Subsystem: Starch and sucrose metabolism